Bacillus_anthracis_str._Ames_SEED_model (yw595/SEED): Mannose Metabolism
Organism: Bacillus anthracis str. Ames
3 reactions and 3 genes.

- D-mannose-6-phosphate ⇌ D-fructose-6-phosphate in the cytosol. D-Mannose-6-phosphate ketol-isomerase (EC 5.3.1.8), encoded by peg.2742.
- D-mannose-6-phosphate ⇌ D-Mannose1-phosphate in the cytosol. D-Mannose 6-phosphate 1,6-phosphomutase (EC 5.4.2.8), encoded by (peg.4144) or (peg.4767).
- GTP + D-Mannose1-phosphate ⇌ PPi + GDP-mannose in the cytosol. GTP:alpha-D-mannose-1-phosphate guanylyltransferase (EC 2.7.7.13), encoded by peg.4144.